EMBL GEMs Bordetella genomosp 13 AU7206: Membrane Metabolism
Organism: Bordetella genomosp 13 AU7206
13 reactions and 3 genes.
The model file names no subsystems; reactions are grouped by the subsystem or pathway that their identifiers have in BiGG, VMH, KEGG or MetaCyc, so a group may be only a fragment of its pathway.

1. FASm220
   3 H+ + (S)-Methylmalonyl-CoA + 2 NADPH + Arachidic acid → CO2 + CoA + H2O + 2 NADP+ + Methyl behenic acid  (cytosol)
   Genes: WP_086077848.1

2. FASm240
   3 H+ + (S)-Methylmalonyl-CoA + 2 NADPH + Methyl behenic acid → CO2 + CoA + H2O + 2 NADP+ + Dimethyl lignoceric acid  (cytosol)
   Genes: WP_086077848.1

3. FASm260
   3 H+ + (S)-Methylmalonyl-CoA + 2 NADPH + Dimethyl lignoceric acid → CO2 + CoA + H2O + 2 NADP+ + Tri-methyl hexacosanoate  (cytosol)
   Genes: WP_086077848.1

4. FASm280
   3 H+ + (S)-Methylmalonyl-CoA + 2 NADPH + Tri-methyl hexacosanoate → CO2 + CoA + H2O + 2 NADP+ + Tetra-methyl octacosanoate  (cytosol)
   Genes: WP_086077848.1

5. PDIMAS
   2 H+ + 2 Tetra-methyl octacosanoate + Phthiocerol A → 2 H2O + Phthiocerol dimycocerosate A (Mtb)  (cytosol)

6. GGLUCT2
   5 L Glutamyl L alanine → L-Alanine + 5-Oxoproline  (cytosol)

7. ARACHTA
   Acyl carrier protein + Arachidyl coenzyme A ⇌ CoA + Eicosanoyl-ACP (n-C20:0)  (cytosol)

8. PREPTHS
   14 H+ + 2 Malonyl-CoA + 2 (S)-Methylmalonyl-CoA + 10 NADPH + Eicosanoyl-ACP (n-C20:0) → 2 CO2 + 4 CoA + 5 H2O + 10 NADP+ + Phthiocerol precursor bound ACP  (cytosol)

9. PREPHACPH
   H2O + Phthiocerol precursor bound ACP → Acyl carrier protein + H+ + Phthiocerol precursor  (cytosol)
   Genes: WP_086078488.1

10. PREPTTA
   Acyl carrier protein + Phthiocerol precursor bound coenzyme A ⇌ CoA + Phthiocerol precursor bound ACP  (cytosol)

11. FACOALPREPH
   ATP + CoA + Phthiocerol precursor → AMP + Diphosphate + Phthiocerol precursor bound coenzyme A  (cytosol)
   Genes: WP_086077768.1

12. PHTHDLS
   H+ + Phthiocerol precursor → CO2 + Phthiodolone  (cytosol)

13. PHTHS
   S-Adenosyl-L-methionine + NADPH + Phthiodolone → S-Adenosyl-L-homocysteine + NADP+ + Phthiocerol A  (cytosol)